A KEGG organism pathway
Organism: Streptococcus pneumoniae SPN994038 (serotype 3) (Prokaryotes > Bacteria > Bacilli > Streptococcus)
Genes are placed on KEGG's reference pathway by orthology. The organism may not use every step.

[Reaction sequence 1]
(1) GTP => 2,5-Diamino-6-(5-phospho-D-ribosylamino)pyrimidin-4(3H)-one. GTP + 4 H2O <=> Formate + 2,5-Diamino-6-(5-phospho-D-ribosylamino)pyrimidin-4(3H)-one + 2 Orthophosphate (R00425, EC 3.5.4.25). Catalysed by 3,4-dihydroxy 2-butanone 4-phosphate synthase / GTP cyclohydrolase II: ribA (SPN994038_02000).
(2) 2,5-Diamino-6-(5-phospho-D-ribosylamino)pyrimidin-4(3H)-one => 5-Amino-6-(5'-phosphoribosylamino)uracil. 2,5-Diamino-6-(5-phospho-D-ribosylamino)pyrimidin-4(3H)-one + H2O <=> 5-Amino-6-(5'-phosphoribosylamino)uracil + Ammonia (R03459, EC 3.5.4.26). Catalysed by diaminohydroxyphosphoribosylaminopyrimidine deaminase / 5-amino-6-(5-phosphoribosylamino)uracil reductase: ribD (SPN994038_02020).
(3) 5-Amino-6-(5'-phosphoribosylamino)uracil => 5-Amino-6-(5'-phospho-D-ribitylamino)uracil. 5-Amino-6-(5'-phospho-D-ribitylamino)uracil + NADP+ <=> 5-Amino-6-(5'-phosphoribosylamino)uracil + NADPH + H+ (R03458, EC 1.1.1.193). Catalysed by diaminohydroxyphosphoribosylaminopyrimidine deaminase / 5-amino-6-(5-phosphoribosylamino)uracil reductase: ribD.
(4) 5-Amino-6-(5'-phospho-D-ribitylamino)uracil => 5-Amino-6-(1-D-ribitylamino)uracil. 5-Amino-6-(5'-phospho-D-ribitylamino)uracil + H2O <=> 5-Amino-6-(1-D-ribitylamino)uracil + Orthophosphate (R07280, EC 3.1.3.104). Catalysed by 5-amino-6-(5-phospho-D-ribitylamino)uracil phosphatase: SPN994038_02980.
(5) New starting compound: D-Ribulose 5-phosphate => L-3,4-Dihydroxybutan-2-one 4-phosphate. D-Ribulose 5-phosphate <=> L-3,4-Dihydroxybutan-2-one 4-phosphate + Formate (R07281, EC 4.1.99.12). Catalysed by 3,4-dihydroxy 2-butanone 4-phosphate synthase / GTP cyclohydrolase II: ribA.
(6) 5-Amino-6-(1-D-ribitylamino)uracil + L-3,4-Dihydroxybutan-2-one 4-phosphate => 6,7-Dimethyl-8-(D-ribityl)lumazine. 5-Amino-6-(1-D-ribitylamino)uracil + L-3,4-Dihydroxybutan-2-one 4-phosphate <=> 6,7-Dimethyl-8-(D-ribityl)lumazine + 2 H2O + Orthophosphate (R04457, EC 2.5.1.78). Catalysed by 6,7-dimethyl-8-ribityllumazine synthase: ribH (SPN994038_01990).
(7) 6,7-Dimethyl-8-(D-ribityl)lumazine => Riboflavin. 2 6,7-Dimethyl-8-(D-ribityl)lumazine <=> Riboflavin + 5-Amino-6-(1-D-ribitylamino)uracil (R00066, EC 2.5.1.9). Catalysed by riboflavin synthase: ribE (SPN994038_02010).
(8) Riboflavin => FMN. ATP + Riboflavin <=> ADP + FMN (R00549, EC 2.7.1.26). Catalysed by riboflavin kinase / FMN adenylyltransferase: ribC (SPN994038_10050).
(9) FMN => FAD. ATP + FMN <=> Diphosphate + FAD (R00161, EC 2.7.7.2). Catalysed by riboflavin kinase / FMN adenylyltransferase: ribC.

[Reaction sequence 2]
(1) UMP <=> UDP. ATP + UMP <=> ADP + UDP (R00158, EC 2.7.4.22). Catalysed by uridylate kinase: pyrH (SPN994038_08350).
(2) UDP <=> UTP. ATP + UDP <=> ADP + UTP (R00156, EC 2.7.4.6). Catalysed by nucleoside-diphosphate kinase: ndk (SPN994038_17120).
(3) UTP => CTP. ATP + UTP + Ammonia <=> ADP + Orthophosphate + CTP (R00571, EC 6.3.4.2). Catalysed by CTP synthase: pyrG (SPN994038_04510). Alternatively: ATP + UTP + L-Glutamine + H2O <=> ADP + Orthophosphate + CTP + L-Glutamate (R00573, EC 6.3.4.2). Catalysed by CTP synthase: pyrG.
(4) CTP <=> CDP. ATP + CDP <=> ADP + CTP (R00570, EC 2.7.4.6). Catalysed by nucleoside-diphosphate kinase: ndk.

[Reaction sequence 3]
(1) Pantothenate => D-4'-Phosphopantothenate. ATP + Pantothenate <=> ADP + D-4'-Phosphopantothenate (R03018, EC 2.7.1.33). Catalysed by type I pantothenate kinase: coaA (SPN994038_07400).
(2) D-4'-Phosphopantothenate => (R)-4'-Phosphopantothenoyl-L-cysteine. CTP + D-4'-Phosphopantothenate + L-Cysteine <=> CMP + Diphosphate + (R)-4'-Phosphopantothenoyl-L-cysteine (R04231, EC 6.3.2.5). Catalysed by phosphopantothenate---cysteine ligase (CTP): dpfB (SPN994038_10890).
(3) (R)-4'-Phosphopantothenoyl-L-cysteine => Pantetheine 4'-phosphate. (R)-4'-Phosphopantothenoyl-L-cysteine <=> Pantetheine 4'-phosphate + CO2 (R03269, EC 4.1.1.36). Catalysed by phosphopantothenoylcysteine decarboxylase: coaC (SPN994038_10900).
(4) Pantetheine 4'-phosphate => Dephospho-CoA. ATP + Pantetheine 4'-phosphate <=> Diphosphate + Dephospho-CoA (R03035, EC 2.7.7.3). Catalysed by pantetheine-phosphate adenylyltransferase: coaD (SPN994038_17210).
(5) Dephospho-CoA => CoA. ATP + Dephospho-CoA <=> ADP + CoA (R00130, EC 2.7.1.24). Catalysed by dephospho-CoA kinase: coaE (SPN994038_08600).

[Reaction sequence 4]
(1) IMP => N6-(1,2-Dicarboxyethyl)-AMP. GTP + IMP + L-Aspartate <=> GDP + Orthophosphate + N6-(1,2-Dicarboxyethyl)-AMP (R01135, EC 6.3.4.4). Catalysed by adenylosuccinate synthase: purA (SPN994038_00170).
(2) N6-(1,2-Dicarboxyethyl)-AMP => AMP. N6-(1,2-Dicarboxyethyl)-AMP <=> Fumarate + AMP (R01083, EC 4.3.2.2). Catalysed by adenylosuccinate lyase: purB (SPN994038_01000).
(3) AMP => ADP. ATP + AMP <=> 2 ADP (R00127, EC 2.7.4.3). Catalysed by adenylate kinase: adk (SPN994038_02470).
(4) ADP => ATP. ATP + NDP <=> ADP + Nucleoside triphosphate (R00331, EC 2.7.4.6). Catalysed by nucleoside-diphosphate kinase: ndk.

[Reaction sequence 5]
(1) Tetrahydrofolate => 5,10-Methylenetetrahydrofolate. 5,10-Methylenetetrahydrofolate + Glycine + H2O <=> Tetrahydrofolate + L-Serine (R00945, EC 2.1.2.1). Catalysed by glycine hydroxymethyltransferase: glyA (SPN994038_09110).
(2) 5,10-Methylenetetrahydrofolate <=> 5,10-Methenyltetrahydrofolate. 5,10-Methylenetetrahydrofolate + NADP+ <=> 5,10-Methenyltetrahydrofolate + NADPH (R01220, EC 1.5.1.5). Catalysed by methylenetetrahydrofolate dehydrogenase (NADP+) / methenyltetrahydrofolate cyclohydrolase: folD (SPN994038_07300).
(3) 5,10-Methenyltetrahydrofolate <=> 10-Formyltetrahydrofolate. 5,10-Methenyltetrahydrofolate + H2O <=> 10-Formyltetrahydrofolate + H+ (R01655, EC 3.5.4.9). Catalysed by methylenetetrahydrofolate dehydrogenase (NADP+) / methenyltetrahydrofolate cyclohydrolase: folD.
(4) 10-Formyltetrahydrofolate => Tetrahydrofolate. Tetrahydrofolate + Formate + ATP <=> ADP + Orthophosphate + 10-Formyltetrahydrofolate (R00943, EC 6.3.4.3). Catalysed by formate--tetrahydrofolate ligase: fhs1 (SPN994038_10880).

[Reaction sequence 6]
(1) L-Glutamine => Carbamoyl phosphate. 2 ATP + L-Glutamine + HCO3- + H2O <=> 2 ADP + Orthophosphate + L-Glutamate + Carbamoyl phosphate (R00575, EC 6.3.5.5). Catalysed by carbamoyl-phosphate synthase large subunit: carB (SPN994038_11290); carbamoyl-phosphate synthase small subunit: carA (SPN994038_11300).
(2) Carbamoyl phosphate => N-Carbamoyl-L-aspartate. Carbamoyl phosphate + L-Aspartate <=> Orthophosphate + N-Carbamoyl-L-aspartate (R01397, EC 2.1.3.2). Catalysed by aspartate carbamoyltransferase catalytic subunit: pyrB (SPN994038_11310).
(3) N-Carbamoyl-L-aspartate => (S)-Dihydroorotate. (S)-Dihydroorotate + H2O <=> N-Carbamoyl-L-aspartate (R01993, EC 3.5.2.3). Catalysed by dihydroorotase: pyrC (SPN994038_10390).
(4) (S)-Dihydroorotate => Orotate. (S)-Dihydroorotate + Fumarate <=> Orotate + Succinate (R01867, EC 1.3.98.1). Catalysed by dihydroorotate dehydrogenase (fumarate): pyrD (SPN994038_06810). Alternatively: (S)-Dihydroorotate + NAD+ <=> Orotate + H+ + NADH (R01869, EC 1.3.1.14). Catalysed by dihydroorotate dehydrogenase electron transfer subunit: pyrK (SPN994038_08520); dihydroorotate dehydrogenase (NAD+) catalytic subunit: pyrD (SPN994038_08530).
(5) Orotate + 5-Phospho-alpha-D-ribose 1-diphosphate => Orotidine 5'-phosphate. Orotidine 5'-phosphate + Diphosphate <=> Orotate + 5-Phospho-alpha-D-ribose 1-diphosphate (R01870, EC 2.4.2.10). Catalysed by orotate phosphoribosyltransferase: pyrE (SPN994038_06250).
(6) Orotidine 5'-phosphate => UMP. Orotidine 5'-phosphate <=> UMP + CO2 (R00965, EC 4.1.1.23). Catalysed by orotidine-5'-phosphate decarboxylase: pyrF (SPN994038_06240).

[Reaction sequence 7 (genes listed for only part of it)]
(1) Malonyl-[acyl-carrier protein] => Malonyl-[acp] methyl ester. Reaction R09543. No gene is listed for this step.
(2) Malonyl-[acp] methyl ester => 3-Ketoglutaryl-[acp] methyl ester. Malonyl-[acp] methyl ester + Malonyl-[acyl-carrier protein] <=> 3-Ketoglutaryl-[acp] methyl ester + CO2 + Acyl-carrier protein (R10115, EC 2.3.1.179). Catalysed by 3-oxoacyl-[acyl-carrier-protein] synthase II: fabF (SPN994038_04020).
(3) 3-Ketoglutaryl-[acp] methyl ester => 3-Hydroxyglutaryl-[acp] methyl ester. 3-Ketoglutaryl-[acp] methyl ester + NADPH + H+ <=> 3-Hydroxyglutaryl-[acp] methyl ester + NADP+ (R10116, EC 1.1.1.100). Catalysed by 3-oxoacyl-[acyl-carrier protein] reductase: fabG (SPN994038_04010), SPN994038_07080.
(4) 3-Hydroxyglutaryl-[acp] methyl ester => Enoylglutaryl-[acp] methyl ester. 3-Hydroxyglutaryl-[acp] methyl ester <=> Enoylglutaryl-[acp] methyl ester + H2O (R10117, EC 4.2.1.59). Catalysed by 3-hydroxyacyl-[acyl-carrier-protein] dehydratase: fabZ (SPN994038_04040).
(5) Enoylglutaryl-[acp] methyl ester => Glutaryl-[acp] methyl ester. Reaction R10118. No gene is listed for this step.
(6) Glutaryl-[acp] methyl ester => 3-Ketopimeloyl-[acp] methyl ester. Glutaryl-[acp] methyl ester + Malonyl-[acyl-carrier protein] <=> 3-Ketopimeloyl-[acp] methyl ester + CO2 + Acyl-carrier protein (R10119, EC 2.3.1.179). Catalysed by 3-oxoacyl-[acyl-carrier-protein] synthase II: fabF.
(7) 3-Ketopimeloyl-[acp] methyl ester => 3-Hydroxypimeloyl-[acp] methyl ester. 3-Ketopimeloyl-[acp] methyl ester + NADPH + H+ <=> 3-Hydroxypimeloyl-[acp] methyl ester + NADP+ (R10120, EC 1.1.1.100). Catalysed by 3-oxoacyl-[acyl-carrier protein] reductase: fabG, SPN994038_07080.
(8) 3-Hydroxypimeloyl-[acp] methyl ester => Enoylpimeloyl-[acp] methyl ester. 3-Hydroxypimeloyl-[acp] methyl ester <=> Enoylpimeloyl-[acp] methyl ester + H2O (R10121, EC 4.2.1.59). Catalysed by 3-hydroxyacyl-[acyl-carrier-protein] dehydratase: fabZ.
(9) Enoylpimeloyl-[acp] methyl ester => Pimeloyl-[acyl-carrier protein] methyl ester. Reaction R10122. No gene is listed for this step.
(10) Pimeloyl-[acyl-carrier protein] methyl ester => Pimeloyl-[acyl-carrier protein]. Reaction R09725. No gene is listed for this step.

[Reaction sequence 8 (genes listed for only part of it)]
(1) L-Aspartate => Iminoaspartate. Reaction R00481 or R07410 or R07407. No gene is listed for this step.
(2) Iminoaspartate => Quinolinate. Reaction R04292. No gene is listed for this step.
(3) Quinolinate => Nicotinate D-ribonucleotide. Nicotinate D-ribonucleotide + Diphosphate + CO2 <=> Quinolinate + 5-Phospho-alpha-D-ribose 1-diphosphate (R03348, EC 2.4.2.19). Catalysed by nicotinate-nucleotide pyrophosphorylase (carboxylating): nadC (SPN994038_17670).
(4) Nicotinate D-ribonucleotide => Deamino-NAD+. ATP + Nicotinate D-ribonucleotide <=> Diphosphate + Deamino-NAD+ (R03005, EC 2.7.7.18). Catalysed by nicotinate-nucleotide adenylyltransferase: SPN994038_15240.
(5) Deamino-NAD+ => NAD+. ATP + Deamino-NAD+ + Ammonia <=> AMP + Diphosphate + NAD+ (R00189, EC 6.3.1.5). Catalysed by NAD+ synthase: nadE (SPN994038_12380).

[Further reactions]
L-Glutamate => L-Glutamyl-tRNA(Glu). tRNA(Glu) + L-Glutamate + ATP <=> L-Glutamyl-tRNA(Glu) + Diphosphate + AMP (R05578, EC 6.1.1.24). Catalysed by nondiscriminating glutamyl-tRNA synthetase: gltX (SPN994038_18180).
Protoporphyrin => Heme. Protoporphyrin + Fe2+ <=> Heme + 2 H+ (R00310, EC 4.98.1.1). Catalysed by protoporphyrin/coproporphyrin ferrochelatase: hemH (SPN994038_08980).
Adenylyl-[sulfur-carrier protein] => Thiocarboxy-[sulfur-carrier protein]. [Enzyme]-S-sulfanylcysteine + Adenylyl-[sulfur-carrier protein] + Reduced acceptor <=> AMP + Thiocarboxy-[sulfur-carrier protein] + [Enzyme]-cysteine + Acceptor (R07461, EC 2.8.1.4). Catalysed by tRNA uracil 4-sulfurtransferase: thiI (SPN994038_07790).
4-Amino-2-methyl-5-(phosphooxymethyl)pyrimidine => 4-Amino-5-hydroxymethyl-2-methylpyrimidine diphosphate. ATP + 4-Amino-2-methyl-5-(phosphooxymethyl)pyrimidine <=> ADP + 4-Amino-5-hydroxymethyl-2-methylpyrimidine diphosphate (R04509, EC 2.7.4.7). Catalysed by hydroxymethylpyrimidine/phosphomethylpyrimidine kinase: thiD (SPN994038_06480).
4-Amino-5-hydroxymethyl-2-methylpyrimidine diphosphate + 2-(2-Carboxy-4-methylthiazol-5-yl)ethyl phosphate => Thiamin monophosphate. 4-Amino-5-hydroxymethyl-2-methylpyrimidine diphosphate + 2-(2-Carboxy-4-methylthiazol-5-yl)ethyl phosphate <=> Thiamin monophosphate + Diphosphate + CO2 (R10712, EC 2.5.1.3). Catalysed by thiamine-phosphate pyrophosphorylase: thiE (SPN994038_06400), thiE (SPN994038_06470).
Coproporphyrin III => Fe-coproporphyrin III. Fe-coproporphyrin III + 2 H+ <=> Coproporphyrin III + Fe2+ (R11329, EC 4.99.1.9). Catalysed by protoporphyrin/coproporphyrin ferrochelatase: hemH.
D-Fructose 6-phosphate => D-Mannose 6-phosphate. D-Mannose 6-phosphate <=> D-Fructose 6-phosphate (R00772, EC 5.3.1.8). Catalysed by mannose-6-phosphate isomerase: pmi (SPN994038_06570).
7,8-Dihydroneopterin => 6-(Hydroxymethyl)-7,8-dihydropterin. 7,8-Dihydroneopterin <=> Glycolaldehyde + 6-(Hydroxymethyl)-7,8-dihydropterin (R03504, EC 4.1.2.25). Catalysed by dihydroneopterin aldolase / 2-amino-4-hydroxy-6-hydroxymethyldihydropteridine diphosphokinase: SPN994038_03040.
6-(Hydroxymethyl)-7,8-dihydropterin => Dihydropteroate. 6-(Hydroxymethyl)-7,8-dihydropterin + 4-Aminobenzoate <=> Dihydropteroate + H2O (R03066, EC 2.5.1.15). Catalysed by dihydropteroate synthase: folP (SPN994038_03010).
6-Hydroxymethyl-7,8-dihydropterin diphosphate => Dihydropteroate. 6-Hydroxymethyl-7,8-dihydropterin diphosphate + 4-Aminobenzoate <=> Diphosphate + Dihydropteroate (R03067, EC 2.5.1.15). Catalysed by dihydropteroate synthase: folP.
Dihydropteroate => Dihydrofolate. ATP + Dihydropteroate + L-Glutamate <=> ADP + Orthophosphate + Dihydrofolate (R02237, EC 6.3.2.12, 6.3.2.17). Catalysed by dihydrofolate synthase / folylpolyglutamate synthase: SPN994038_02160, folC (SPN994038_03020).
Dihydrofolate <=> Tetrahydrofolate. Tetrahydrofolate + NAD+ <=> Dihydrofolate + NADH + H+ (R00936, EC 1.5.1.3). Catalysed by dihydrofolate reductase: dyr (SPN994038_13680).
Dihydrofolate <=> Tetrahydrofolate. Tetrahydrofolate + NADP+ <=> Dihydrofolate + NADPH + H+ (R00939, EC 1.5.1.3). Catalysed by dihydrofolate reductase: dyr.
D-Glucose 1-phosphate => UDP-glucose. UTP + D-Glucose 1-phosphate <=> Diphosphate + UDP-glucose (R00289, EC 2.7.7.9). Catalysed by UTP--glucose-1-phosphate uridylyltransferase: cap3C (SPN994038_03550), hasC (SPN994038_18390).
UDP-glucose => UDP-glucuronate. UDP-glucose + H2O + 2 NAD+ <=> UDP-glucuronate + 2 NADH + 2 H+ (R00286, EC 1.1.1.22). Catalysed by UDPglucose 6-dehydrogenase: ugd (SPN994038_03530).
Thiamine => Thiamin diphosphate. ATP + Thiamine <=> AMP + Thiamin diphosphate (R00619, EC 2.7.6.2). Catalysed by thiamine pyrophosphokinase: thiN (SPN994038_17330).
L-Valine <=> 3-Methyl-2-oxobutanoic acid. L-Valine + 2-Oxoglutarate <=> 3-Methyl-2-oxobutanoic acid + L-Glutamate (R01214, EC 2.6.1.42). Catalysed by branched-chain amino acid aminotransferase: SPN994038_07560, SPN994038_09450.
D-Ribose 5-phosphate + D-Glyceraldehyde 3-phosphate + L-Glutamine => Pyridoxal phosphate. D-Ribose 5-phosphate + D-Glyceraldehyde 3-phosphate + L-Glutamine <=> Pyridoxal phosphate + L-Glutamate + 3 H2O + Orthophosphate (R10089, EC 4.3.3.6). Catalysed by pyridoxal 5'-phosphate synthase pdxS subunit: SPN994038_12790; pyridoxal 5'-phosphate synthase pdxT subunit: SPN994038_12780.
Chorismate => 4-Amino-4-deoxychorismate. Chorismate + L-Glutamine <=> 4-Amino-4-deoxychorismate + L-Glutamate (R01716, EC 2.6.1.85). Catalysed by para-aminobenzoate synthetase / 4-amino-4-deoxychorismate lyase: pabB (SPN994038_06000).
4-Amino-4-deoxychorismate => 4-Aminobenzoate. 4-Amino-4-deoxychorismate <=> 4-Aminobenzoate + Pyruvate (R05553, EC 4.1.3.38). Catalysed by para-aminobenzoate synthetase / 4-amino-4-deoxychorismate lyase: pabB.
GTP => 7,8-Dihydroneopterin 3'-triphosphate. GTP + H2O <=> 7,8-Dihydroneopterin 3'-triphosphate + Formate (R00424, EC 3.5.4.16). Catalysed by GTP cyclohydrolase IA: folE (SPN994038_03030).
4-Methyl-5-(2-phosphooxyethyl)thiazole + 4-Amino-5-hydroxymethyl-2-methylpyrimidine diphosphate => Thiamin monophosphate. 4-Amino-5-hydroxymethyl-2-methylpyrimidine diphosphate + 4-Methyl-5-(2-phosphooxyethyl)thiazole <=> Diphosphate + Thiamin monophosphate (R03223, EC 2.5.1.3). Catalysed by thiamine-phosphate pyrophosphorylase: thiE.
NAD+ => NADP+. ATP + NAD+ <=> ADP + NADP+ (R00104, EC 2.7.1.23). Catalysed by NAD+ kinase: ppnK (SPN994038_09960).
Dihydrofolate <=> Folate. Dihydrofolate + NAD+ <=> Folate + NADH + H+ (R02235, EC 1.5.1.3). Catalysed by dihydrofolate reductase: dyr.
Folate => Tetrahydrofolate. Tetrahydrofolate + 2 NAD+ <=> Folate + 2 NADH + 2 H+ (R00937, EC 1.5.1.3). Catalysed by dihydrofolate reductase: dyr.
Tetrahydrofolate <=> THF-L-glutamate. ATP + Tetrahydrofolate + L-Glutamate <=> ADP + Orthophosphate + THF-L-glutamate (R00942, EC 6.3.2.17). Catalysed by dihydrofolate synthase / folylpolyglutamate synthase: SPN994038_02160, folC.
Folate => Tetrahydrofolate. Tetrahydrofolate + 2 NADP+ <=> Folate + 2 NADPH + 2 H+ (R00940, EC 1.5.1.3). Catalysed by dihydrofolate reductase: dyr.
Dihydrofolate <=> Folate. Dihydrofolate + NADP+ <=> Folate + NADPH + H+ (R02236, EC 1.5.1.3). Catalysed by dihydrofolate reductase: dyr.
Thiamine => 5-(2-Hydroxyethyl)-4-methylthiazole + 4-Amino-5-hydroxymethyl-2-methylpyrimidine. Thiamine + H2O <=> 4-Amino-5-hydroxymethyl-2-methylpyrimidine + 5-(2-Hydroxyethyl)-4-methylthiazole + H+ (R02133, EC 3.5.99.2). Catalysed by thiaminase (transcriptional activator TenA): SPN994038_06380, SPN994038_06440.
4-Amino-5-hydroxymethyl-2-methylpyrimidine => 4-Amino-2-methyl-5-(phosphooxymethyl)pyrimidine. ATP + 4-Amino-5-hydroxymethyl-2-methylpyrimidine <=> ADP + 4-Amino-2-methyl-5-(phosphooxymethyl)pyrimidine (R03471, EC 2.7.1.49). Catalysed by hydroxymethylpyrimidine/phosphomethylpyrimidine kinase: thiD.
5-(2-Hydroxyethyl)-4-methylthiazole => 4-Methyl-5-(2-phosphooxyethyl)thiazole. ATP + 5-(2-Hydroxyethyl)-4-methylthiazole <=> ADP + 4-Methyl-5-(2-phosphooxyethyl)thiazole (R04448, EC 2.7.1.50). Catalysed by hydroxyethylthiazole kinase: thiM (SPN994038_06390), SPN994038_06460.
Enzyme N6-(dihydrolipoyl)lysine <=> Enzyme N6-(lipoyl)lysine. Enzyme N6-(dihydrolipoyl)lysine + NAD+ <=> Enzyme N6-(lipoyl)lysine + NADH + H+ (R07618, EC 1.8.1.4). Catalysed by dihydrolipoyl dehydrogenase: acoL (SPN994038_10340).
Pyridoxal <=> Pyridoxal phosphate. ATP + Pyridoxal <=> ADP + Pyridoxal phosphate (R00174, EC 2.7.1.35). Catalysed by pyridoxine kinase: thiD (SPN994038_13890).
L-Methionine => S-Adenosyl-L-methionine. Orthophosphate + Diphosphate + S-Adenosyl-L-methionine <=> ATP + L-Methionine + H2O (R00177, EC 2.5.1.6). Catalysed by S-adenosylmethionine synthetase: metK (SPN994038_06800).
Nicotinate => Nicotinate D-ribonucleotide. Nicotinate D-ribonucleotide + Diphosphate + ADP + Orthophosphate <=> Nicotinate + 5-Phospho-alpha-D-ribose 1-diphosphate + ATP + H2O + H+ (R01724, EC 6.3.4.21). Catalysed by nicotinate phosphoribosyltransferase: SPN994038_12390.
Pyridoxine <=> Pyridoxine phosphate. ATP + Pyridoxine <=> ADP + Pyridoxine phosphate (R01909, EC 2.7.1.35). Catalysed by pyridoxine kinase: thiD.
L-Cysteine => [Enzyme]-S-sulfanylcysteine. [Enzyme]-cysteine + L-Cysteine <=> [Enzyme]-S-sulfanylcysteine + L-Alanine (R07460, EC 2.8.1.7). Catalysed by cysteine desulfurase: SPN994038_07780, SPN994038_09920.
Octanoic acid => [Lipoyl-carrier protein E2]-N6-octanoyl-L-lysine. ATP + Octanoic acid + Lipoyl-carrier protein E2 <=> [Lipoyl-carrier protein E2]-N6-octanoyl-L-lysine + AMP + Diphosphate (R12429, EC 6.3.1.20). Catalysed by lipoate---protein ligase: SPN994038_10330.
7,8-Dihydrobiopterin => Tetrahydrobiopterin. Tetrahydrobiopterin + NADP+ <=> 7,8-Dihydrobiopterin + NADPH + H+ (R11765, EC 1.5.1.3). Catalysed by dihydrofolate reductase: dyr.
THF-polyglutamate <=> THF-polyglutamate. ATP + THF-polyglutamate(n) + L-Glutamate <=> ADP + Orthophosphate + THF-polyglutamate(n+1) (R04241, EC 6.3.2.17). Catalysed by dihydrofolate synthase / folylpolyglutamate synthase: SPN994038_02160, folC.

This pathway is Biosynthesis of cofactors - Streptococcus pneumoniae SPN994038 (serotype 3).
KEGG pathway spnm01240
Class: Pathway map

[Modules complete in this genome]
Riboflavin biosynthesis, plants and bacteria, GTP => riboflavin/FMN/FAD (M00125)
Adenine ribonucleotide biosynthesis, IMP => ADP,ATP (M00049)
Pyrimidine ribonucleotide biosynthesis, UMP => UDP/UTP,CDP/CTP (M00052)
C1-unit interconversion, prokaryotes (M00140)
Coenzyme A biosynthesis, pantothenate => CoA (M00120)
Pyridoxal phosphate biosynthesis, R5P + glyceraldehyde-3P + glutamine => pyridoxal-P (M00916)
